model_ppu5 (SystemsBioinformatics/pub-data): Styrene degradation
Organism: Pseudomonas putida KT2440
5 reactions and 9 genes.

reaction | equation | compartment | EC | gene rule | PMID
R01364 (Acetoacetate+Fumarate<=>4-Fumarylacetoacetate+H2O) | Fumarate + Acetoacetate <-> 4-Fumarylacetoacetate + H2O | C 00001 | - | PP_4620 or PP_3205 | -
R03181 (4-Maleylacetoacetate<=>4-Fumarylacetoacetate) | 4-Maleylacetoacetate <-> 4-Fumarylacetoacetate | C 00001 | - | PP_1347 or PP_4619 | -
R02540 (2-Phenylacetamide+H2O<=>Phenylaceticacid+Ammonia) | 2-Phenylacetamide + H2O <-> Ammonia + Phenylacetic acid | C 00001 | - | PP_0613 | -
R02536 (Phenylacetaldehyde+NAD++H2O<=>Phenylaceticacid+NADH+H+) | Phenylacetaldehyde + NAD+ + H2O <-> Phenylacetic acid + NADH + H+ | C 00001 | - | PP_2694 or PP_2589 or PP_5278 or PP_3463 | -
R05551 (Acrylicacid+Ammonia<=>Acrylamide+H2O) | Acrylic acid + Ammonia <-> Acrylamide + H2O | C 00001 | - | PP_0613 | -

Genes: PP_4620, PP_3205, PP_0613, PP_2694, PP_2589, PP_5278, PP_3463, PP_1347, PP_4619